One subsystem of Gut microbiome atlas model msp_0426, a genome-scale metabolic model of Dialister sp. CAG:486 (metagenomic species pangenome msp_0426): 6 reactions.
The model file names no subsystems; reactions are grouped by the subsystem or pathway that their identifiers have in BiGG, VMH, KEGG or MetaCyc, so a group may be only a fragment of its pathway.

1. L-Tryptophan:oxygen 2-oxidoreductase(decarboxylating), EC 1.13.12.3
   O2 + L-Tryptophan => H2O + CO2 + Indole-3-acetamide  (cytosol)

2. Indole-3-acetamide amidohydrolase, EC 3.5.1.4
   H2O + Indole-3-acetamide => NH3 + Indoleacetate  (cytosol)

3. 3-Indoleacetonitrile aminohydrolase, EC 3.5.5.1
   2 H2O + 3-Indoleacetonitrile <=> NH3 + Indoleacetate  (cytosol)

4. Indole-3-acetaldehyde:NAD+ oxidoreductase, EC 1.2.1.3
   H2O + NAD + Indoleacetaldehyde => NADH + 2 H+ + Indoleacetate  (cytosol)

5. 5-Hydroxyindoleacetaldehyde:NAD+ oxidoreductase, EC 1.2.1.3
   H2O + NAD + 5-Hydroxyindoleacetaldehyde => NADH + 2 H+ + 5-Hydroxyindoleacetate  (cytosol)

6. Hydorogen-peroxide:hydrogen-peroxide oxidoreductase, EC 1.11.1.6
   4 O2 + 2 3-Hydroxyanthranilate => 2 H2O2 + 2 O2- + Cinnavalininate  (cytosol)

Subsystem: Tryptophan metabolism